# De Novo Triacylglycerol Biosynthesis TG(18:2(9Z,12Z)/20:0/22:6(4Z,7Z,10Z,13Z,16Z,19Z)) (SMP0090743, PW091763)

Organism: Rattus norvegicus
Category: Metabolic
Propagated by homology from PW025052

## Description
A triglyceride (TG, triacylglycerol, TAG, or triacylglyceride) is an ester derived from glycerol and three fatty acids. Triglycerides are the main constituents of body fat in humans and other animals, as well as vegetable fat. They are also present in the blood to enable the bidirectional transference of adipose fat and blood glucose from the liver, and are a major component of human skin oils (Wikipedia). De novo biosynthesis of triglycerides is also known as the phosphatidic acid pathway, and it is mainly associated with the liver and adipose tissue. All membrane-localized enzymes are coloured dark green in the image. First, dihydroxyacetone phosphate (or glycerone phosphate) from glycolysis is used by the cytosolic enzyme glycerol-3-phosphate dehydrogenase [NAD(+)] to synthesize sn-glycerol 3-phosphate. Second, the mitochondrial outer membrane enzyme glycerol-3-phosphate acyltransferase esterifies an acyl-group to the sn-1 position of sn-glycerol 3-phosphate to form 1-acyl-sn-glycerol 3-phosphate (lysophosphatidic acid or LPA). The next three steps are localized to the endoplasmic reticulum membrane. The enzyme 1-acyl-sn-glycerol-3-phosphate acyltransferase converts LPA into phosphatidic acid (1,2-diacyl-sn-glycerol 3-phosphate) by esterifying an acyl-group to the sn-2 position of the glycerol backbone. Next, magnesium-dependent phosphatidate phosphatase catalyzes the conversion of phosphatidic acid into diacylglycerol. Last, the enzyme diacylglycerol O-acyltransferase synthesizes triacylglycerol from diacylglycerol and a fatty acyl-CoA.

## Proteins
Glycerol-3-phosphate dehydrogenase [NAD(+)] (Gpd1l, D3ZAP9); Glycerol-3-phosphate acyltransferase 2, mitochondrial (Gpat2, D3ZI76); 1-acylglycerol-3-phosphate O-acyltransferase 1; Lipin 2; Diacylglycerol O-acyltransferase 1 (Dgat1, Q9ERM3)

## Metabolites
Coenzyme A; DG(18:2(9Z,12Z)/20:0/0:0); Dihydroxyacetone phosphate; Docosahexaenoyl-CoA; Eicosanoyl-CoA; Glycerol 3-phosphate; Hydrogen Ion; LPA(18:2(9Z,12Z)/0:0); Linoleoyl-CoA; NAD; NADH; PA(18:2(9Z,12Z)/20:0); Phosphate; TG(18:2(9Z,12Z)/20:0/22:6(4Z,7Z,10Z,13Z,16Z,19Z)); Water

## Reactions
1. NADH + Dihydroxyacetone phosphate + Hydrogen Ion => NAD + Glycerol 3-phosphate; catalysed by Glycerol-3-phosphate dehydrogenase [NAD(+)], cytoplasmic (Gpd1l)
2. Linoleoyl-CoA + Glycerol 3-phosphate => Coenzyme A + LPA(18:2(9Z,12Z)/0:0); catalysed by Glycerol-3-phosphate acyltransferase 2, mitochondrial (Gpat2)
3. Transport: LPA(18:2(9Z,12Z)/0:0) [Mitochondrial Outer Membrane] => LPA(18:2(9Z,12Z)/0:0) [Endoplasmic Reticulum Membrane]
4. Eicosanoyl-CoA + LPA(18:2(9Z,12Z)/0:0) => Coenzyme A + PA(18:2(9Z,12Z)/20:0); catalysed by 1-acylglycerol-3-phosphate O-acyltransferase 1
5. PA(18:2(9Z,12Z)/20:0) + Water => DG(18:2(9Z,12Z)/20:0/0:0) + Phosphate; catalysed by Lipin 2
6. Docosahexaenoyl-CoA + DG(18:2(9Z,12Z)/20:0/0:0) => Coenzyme A + TG(18:2(9Z,12Z)/20:0/22:6(4Z,7Z,10Z,13Z,16Z,19Z)); catalysed by Diacylglycerol O-acyltransferase (Dgat1)

## Linked pathways
Glycolysis via Dihydroxyacetone phosphate